One subsystem of model_PKT_iprop (anicetdji/metabolic-modelling), a genome-scale metabolic model of Escherichia coli str. K-12 substr. MG1655: 9 reactions and 10 genes.
The model file names no subsystems; reactions are grouped by the subsystem or pathway that their identifiers have in BiGG, VMH, KEGG or MetaCyc, so a group may be only a fragment of its pathway.

1. adenosine transport in via proton symport, reversible (periplasm)
   Adenosine [periplasm] + H+ [periplasm] <-> Adenosine [cytoplasm] + H+ [cytoplasm]
   Genes: xapB [b2406]

2. D-lactate transport via diffusion (extracellular to periplasm)
   D-Lactate [extracellular] <-> D-Lactate [periplasm]
   Genes: phoE [b0241] or ompF [b0929] or ompN [b1377] or ompC [b2215]

3. D-lactate transport via proton symport (periplasm)
   H+ [periplasm] + D-Lactate [periplasm] <-> H+ [cytoplasm] + D-Lactate [cytoplasm]
   Genes: lldP [b3603] or glcA [b2975]

4. DsbA protein reoxidation reaction (aerobic)
   periplasmic protein disulfide isomerase I (reduced) [periplasm] + Ubiquinone-8 [cytoplasm] -> periplasmic protein disulfide isomerase I (oxidized) [periplasm] + Ubiquinol-8 [cytoplasm]
   Genes: dsbA [b3860] and dsbB [b1185]

5. DsbA protein reoxidation reaction (anaerobic)
   periplasmic protein disulfide isomerase I (reduced) [periplasm] + Menaquinone 8 [cytoplasm] -> periplasmic protein disulfide isomerase I (oxidized) [periplasm] + Menaquinol 8 [cytoplasm]
   Genes: dsbA [b3860] and dsbB [b1185]

6. D-glucose transport via diffusion (extracellular to periplasm) irreversible
   D-Glucose [extracellular] -> D-Glucose [periplasm]
   Genes: lamB [b4036] Closed in the default model.

7. inosine transport in via proton symport, reversible (periplasm)
   H+ [periplasm] + Inosine [periplasm] <-> H+ [cytoplasm] + Inosine [cytoplasm]
   Genes: xapB [b2406]

8. L-lactate transport via diffusion (extracellular to periplasm)
   L-Lactate [extracellular] <-> L-Lactate [periplasm]
   Genes: ompF [b0929] or ompN [b1377] or ompC [b2215] or phoE [b0241]

9. L-lactate reversible transport via proton symport (periplasm)
   H+ [periplasm] + L-Lactate [periplasm] <-> H+ [cytoplasm] + L-Lactate [cytoplasm]
   Genes: lldP [b3603] or glcA [b2975]

Subsystem: Transport